# Metabolic pathways - Chlamydia psittaci 02DC15 (part 2 of 3)
KEGG pathway chi01100
Organism: Chlamydia psittaci 02DC15 (Prokaryotes > Bacteria > Chlamydiota > Chlamydia)
The steps and any description are KEGG's general ones. This genome's genes are matched to them by orthology.
Only part of this genome's gene assignments is listed here.

Reductive pentose phosphate cycle (Calvin cycle) (module M00165, partly present)
14. D-Ribulose 5-phosphate <=> D-Ribulose 1,5-bisphosphate. Reaction R01523.

Riboflavin biosynthesis, plants and bacteria, GTP => riboflavin/FMN/FAD (module M00125, partly present)
1. GTP <=> 2,5-Diamino-6-(5-phospho-D-ribosylamino)pyrimidin-4(3H)-one. GTP + 4 H2O <=> Formate + 2,5-Diamino-6-(5-phospho-D-ribosylamino)pyrimidin-4(3H)-one + 2 Orthophosphate (R00425, EC 3.5.4.25). Catalysed by 3,4-dihydroxy 2-butanone 4-phosphate synthase / GTP cyclohydrolase II: ribB (CPS0B_0958).
2. 2,5-Diamino-6-(5-phospho-D-ribosylamino)pyrimidin-4(3H)-one <=> 5-Amino-6-(5'-phosphoribosylamino)uracil. 2,5-Diamino-6-(5-phospho-D-ribosylamino)pyrimidin-4(3H)-one + H2O <=> 5-Amino-6-(5'-phosphoribosylamino)uracil + Ammonia (R03459, EC 3.5.4.26). Catalysed by diaminohydroxyphosphoribosylaminopyrimidine deaminase / 5-amino-6-(5-phosphoribosylamino)uracil reductase: ribD (CPS0B_0959).
3. 5-Amino-6-(5'-phosphoribosylamino)uracil <=> 5-Amino-6-(5'-phospho-D-ribitylamino)uracil. 5-Amino-6-(5'-phospho-D-ribitylamino)uracil + NADP+ <=> 5-Amino-6-(5'-phosphoribosylamino)uracil + NADPH + H+ (R03458, EC 1.1.1.193). Catalysed by diaminohydroxyphosphoribosylaminopyrimidine deaminase / 5-amino-6-(5-phosphoribosylamino)uracil reductase: ribD.
4. 5-Amino-6-(5'-phospho-D-ribitylamino)uracil <=> 5-Amino-6-(1-D-ribitylamino)uracil. Reaction R07280.
5. New starting compound: D-Ribulose 5-phosphate <=> L-3,4-Dihydroxybutan-2-one 4-phosphate. D-Ribulose 5-phosphate <=> L-3,4-Dihydroxybutan-2-one 4-phosphate + Formate (R07281, EC 4.1.99.12). Catalysed by 3,4-dihydroxy 2-butanone 4-phosphate synthase / GTP cyclohydrolase II: ribB.
6. 5-Amino-6-(1-D-ribitylamino)uracil + L-3,4-Dihydroxybutan-2-one 4-phosphate <=> 6,7-Dimethyl-8-(D-ribityl)lumazine. 5-Amino-6-(1-D-ribitylamino)uracil + L-3,4-Dihydroxybutan-2-one 4-phosphate <=> 6,7-Dimethyl-8-(D-ribityl)lumazine + 2 H2O + Orthophosphate (R04457, EC 2.5.1.78). Catalysed by 6,7-dimethyl-8-ribityllumazine synthase: ribH (CPS0B_0957).
7. 6,7-Dimethyl-8-(D-ribityl)lumazine <=> Riboflavin. 2 6,7-Dimethyl-8-(D-ribityl)lumazine <=> Riboflavin + 5-Amino-6-(1-D-ribitylamino)uracil (R00066, EC 2.5.1.9). Catalysed by riboflavin synthase: ribE (CPS0B_0241).
8. Riboflavin <=> FMN. ATP + Riboflavin <=> ADP + FMN (R00549, EC 2.7.1.26). Catalysed by riboflavin kinase / FMN adenylyltransferase: ribF (CPS0B_0505).
9. FMN <=> FAD. ATP + FMN <=> Diphosphate + FAD (R00161, EC 2.7.7.2). Catalysed by riboflavin kinase / FMN adenylyltransferase: ribF.

KDO2-lipid A biosynthesis, Raetz pathway, LpxL-LpxM type (module M00060, partly present)
1. UDP-N-acetyl-alpha-D-glucosamine <=> UDP-3-O-(3-hydroxytetradecanoyl)-N-acetylglucosamine. (3R)-3-Hydroxytetradecanoyl-[acyl-carrier protein] + UDP-N-acetyl-alpha-D-glucosamine <=> Acyl-carrier protein + UDP-3-O-(3-hydroxytetradecanoyl)-N-acetylglucosamine (R04567, EC 2.3.1.129). Catalysed by UDP-N-acetylglucosamine acyltransferase: lpxA (CPS0B_0104).
2. UDP-3-O-(3-hydroxytetradecanoyl)-N-acetylglucosamine <=> UDP-3-O-(3-hydroxytetradecanoyl)-D-glucosamine. UDP-3-O-(3-hydroxytetradecanoyl)-N-acetylglucosamine + H2O <=> UDP-3-O-(3-hydroxytetradecanoyl)-D-glucosamine + Acetate (R04587, EC 3.5.1.108). Catalysed by UDP-3-O-[3-hydroxymyristoyl] N-acetylglucosamine deacetylase: lpxC (CPS0B_0102).
3. UDP-3-O-(3-hydroxytetradecanoyl)-D-glucosamine <=> UDP-2,3-bis(3-hydroxytetradecanoyl)glucosamine. UDP-3-O-(3-hydroxytetradecanoyl)-D-glucosamine + (3R)-3-Hydroxytetradecanoyl-[acyl-carrier protein] <=> UDP-2,3-bis(3-hydroxytetradecanoyl)glucosamine + Acyl-carrier protein (R04550, EC 2.3.1.191). Catalysed by UDP-3-O-[3-hydroxymyristoyl] glucosamine N-acyltransferase: lpxD (CPS0B_0524).
4. UDP-2,3-bis(3-hydroxytetradecanoyl)glucosamine <=> Lipid X. Reaction R04549.
5. UDP-2,3-bis(3-hydroxytetradecanoyl)glucosamine + Lipid X <=> Lipid A disaccharide. UDP-2,3-bis(3-hydroxytetradecanoyl)glucosamine + Lipid X <=> UDP + Lipid A disaccharide (R04606, EC 2.4.1.182). Catalysed by lipid-A-disaccharide synthase: lpxB (CPS0B_0848).
6. Lipid A disaccharide <=> 2,3,2'3'-Tetrakis(3-hydroxytetradecanoyl)-D-glucosaminyl-1,6-beta-D-glucosamine 1,4'-bisphosphate. ATP + Lipid A disaccharide <=> ADP + 2,3,2'3'-Tetrakis(3-hydroxytetradecanoyl)-D-glucosaminyl-1,6-beta-D-glucosamine 1,4'-bisphosphate (R04657, EC 2.7.1.130). Catalysed by tetraacyldisaccharide 4'-kinase: lpxK (CPS0B_0244).
7. 2,3,2'3'-Tetrakis(3-hydroxytetradecanoyl)-D-glucosaminyl-1,6-beta-D-glucosamine 1,4'-bisphosphate <=> 3-Deoxy-D-manno-octulosonyl-lipid IV(A). 2,3,2'3'-Tetrakis(3-hydroxytetradecanoyl)-D-glucosaminyl-1,6-beta-D-glucosamine 1,4'-bisphosphate + CMP-3-deoxy-D-manno-octulosonate <=> 3-Deoxy-D-manno-octulosonyl-lipid IV(A) + CMP (R04658, EC 2.4.99.12). Catalysed by 3-deoxy-D-manno-octulosonic-acid transferase: CPS0B_0659.
8. 3-Deoxy-D-manno-octulosonyl-lipid IV(A) <=> KDO2-lipid IVA. 3-Deoxy-D-manno-octulosonyl-lipid IV(A) + CMP-3-deoxy-D-manno-octulosonate <=> KDO2-lipid IVA + CMP (R05074, EC 2.4.99.13). Catalysed by 3-deoxy-D-manno-octulosonic-acid transferase: CPS0B_0659.
9. KDO2-lipid IVA <=> Lauroyl-KDO2-lipid IV(A). Dodecanoyl-[acyl-carrier protein] + KDO2-lipid IVA <=> Lauroyl-KDO2-lipid IV(A) + Acyl-carrier protein (R05146, EC 2.3.1.241). Catalysed by Kdo2-lipid IVA lauroyltransferase/acyltransferase: CPS0B_0725.
10. Lauroyl-KDO2-lipid IV(A) <=> KDO2-lipid A. Reaction R05075.

Gluconeogenesis, oxaloacetate => fructose-6P (module M00003, partly present)
1. Oxaloacetate <=> Phosphoenolpyruvate. GTP + Oxaloacetate <=> GDP + Phosphoenolpyruvate + CO2 (R00431, EC 4.1.1.32). Catalysed by phosphoenolpyruvate carboxykinase (GTP): CPS0B_0979. Alternatively: ITP + Oxaloacetate <=> IDP + Phosphoenolpyruvate + CO2 (R00726, EC 4.1.1.32). Catalysed by phosphoenolpyruvate carboxykinase (GTP): CPS0B_0979.
2. Phosphoenolpyruvate <=> 2-Phospho-D-glycerate. Reaction R00658 (eno), as in step 5 of module M00002.
3. 2-Phospho-D-glycerate <=> 3-Phospho-D-glycerate. Reaction R01518 (CPS0B_0967), as in step 4 of module M00002.
4. 3-Phospho-D-glycerate <=> 3-Phospho-D-glyceroyl phosphate. Reaction R01512 (CPS0B_0075), as in step 3 of module M00002.
5. 3-Phospho-D-glyceroyl phosphate <=> D-Glyceraldehyde 3-phosphate. Reaction R01061 (gap), as in step 2 of module M00002.
6. D-Glyceraldehyde 3-phosphate <=> Glycerone phosphate. Reaction R01015 (tpiA), as in step 1 of module M00002.
7. Glycerone phosphate + D-Glyceraldehyde 3-phosphate <=> D-Fructose 1,6-bisphosphate. Reaction R01068 (CPS0B_0543), as in step 5 of module M00165.
8. D-Fructose 1,6-bisphosphate <=> D-Fructose 6-phosphate. Reaction R00762.

C5 isoprenoid biosynthesis, non-mevalonate pathway (module M00096, partly present)
1. D-Glyceraldehyde 3-phosphate + Pyruvate <=> 1-Deoxy-D-xylulose 5-phosphate. Pyruvate + D-Glyceraldehyde 3-phosphate <=> 1-Deoxy-D-xylulose 5-phosphate + CO2 (R05636, EC 2.2.1.7). Catalysed by 1-deoxy-D-xylulose-5-phosphate synthase: dxs (CPS0B_0340).
2. 1-Deoxy-D-xylulose 5-phosphate <=> 2-C-Methyl-D-erythritol 4-phosphate. 2-C-Methyl-D-erythritol 4-phosphate + NADP+ <=> 1-Deoxy-D-xylulose 5-phosphate + NADPH + H+ (R05688, EC 1.1.1.267). Catalysed by 1-deoxy-D-xylulose-5-phosphate reductoisomerase: dxr (CPS0B_0484).
3. 2-C-Methyl-D-erythritol 4-phosphate <=> 4-(Cytidine 5'-diphospho)-2-C-methyl-D-erythritol. 2-C-Methyl-D-erythritol 4-phosphate + CTP <=> 4-(Cytidine 5'-diphospho)-2-C-methyl-D-erythritol + Diphosphate (R05633, EC 2.7.7.60). Catalysed by 2-C-methyl-D-erythritol 4-phosphate cytidylyltransferase: ispD (CPS0B_0187).
4. 4-(Cytidine 5'-diphospho)-2-C-methyl-D-erythritol <=> 2-Phospho-4-(cytidine 5'-diphospho)-2-C-methyl-D-erythritol. 4-(Cytidine 5'-diphospho)-2-C-methyl-D-erythritol + ATP <=> 2-Phospho-4-(cytidine 5'-diphospho)-2-C-methyl-D-erythritol + ADP (R05634, EC 2.7.1.148). Catalysed by 4-diphosphocytidyl-2-C-methyl-D-erythritol kinase: ispE (CPS0B_0871).
5. 2-Phospho-4-(cytidine 5'-diphospho)-2-C-methyl-D-erythritol <=> 2-C-Methyl-D-erythritol 2,4-cyclodiphosphate. 2-Phospho-4-(cytidine 5'-diphospho)-2-C-methyl-D-erythritol <=> 2-C-Methyl-D-erythritol 2,4-cyclodiphosphate + CMP (R05637, EC 4.6.1.12). Catalysed by 2-C-methyl-D-erythritol 2,4-cyclodiphosphate synthase: ispF (CPS0B_0222).
6. 2-C-Methyl-D-erythritol 2,4-cyclodiphosphate <=> 1-Hydroxy-2-methyl-2-butenyl 4-diphosphate. 2-C-Methyl-D-erythritol 2,4-cyclodiphosphate + 2 Reduced ferredoxin <=> 1-Hydroxy-2-methyl-2-butenyl 4-diphosphate + H2O + 2 Oxidized ferredoxin (R08689, EC 1.17.7.1). Catalysed by (E)-4-hydroxy-3-methylbut-2-enyl-diphosphate synthase: ispG (CPS0B_0462). Alternatively: 1-Hydroxy-2-methyl-2-butenyl 4-diphosphate + H2O + Oxidized flavodoxin <=> 2-C-Methyl-D-erythritol 2,4-cyclodiphosphate + Reduced flavodoxin (R10859, EC 1.17.7.3). Catalysed by (E)-4-hydroxy-3-methylbut-2-enyl-diphosphate synthase: ispG.
7. 1-Hydroxy-2-methyl-2-butenyl 4-diphosphate <=> Isopentenyl diphosphate. 1-Hydroxy-2-methyl-2-butenyl 4-diphosphate + 2 Reduced ferredoxin + 2 H+ <=> Isopentenyl diphosphate + 2 Oxidized ferredoxin + H2O (R05884, EC 1.17.7.4). Catalysed by 4-hydroxy-3-methylbut-2-en-1-yl diphosphate reductase: ispH (CPS0B_0798).
8. Isopentenyl diphosphate <=> Dimethylallyl diphosphate. Reaction R01123.

Pimeloyl-ACP biosynthesis, BioC-BioH pathway, malonyl-ACP => pimeloyl-ACP (module M00572, partly present)
1. Malonyl-[acyl-carrier protein] <=> Malonyl-[acp] methyl ester. Reaction R09543.
2. Malonyl-[acp] methyl ester <=> 3-Ketoglutaryl-[acp] methyl ester. Malonyl-[acp] methyl ester + Malonyl-[acyl-carrier protein] <=> 3-Ketoglutaryl-[acp] methyl ester + CO2 + Acyl-carrier protein (R10115, EC 2.3.1.179). Catalysed by 3-oxoacyl-[acyl-carrier-protein] synthase II: fabF.
3. 3-Ketoglutaryl-[acp] methyl ester <=> 3-Hydroxyglutaryl-[acp] methyl ester. 3-Ketoglutaryl-[acp] methyl ester + NADPH + H+ <=> 3-Hydroxyglutaryl-[acp] methyl ester + NADP+ (R10116, EC 1.1.1.100). Catalysed by 3-oxoacyl-[acyl-carrier protein] reductase: fabG, CPS0B_0769.
4. 3-Hydroxyglutaryl-[acp] methyl ester <=> Enoylglutaryl-[acp] methyl ester. 3-Hydroxyglutaryl-[acp] methyl ester <=> Enoylglutaryl-[acp] methyl ester + H2O (R10117, EC 4.2.1.59). Catalysed by 3-hydroxyacyl-[acyl-carrier-protein] dehydratase: fabZ.
5. Enoylglutaryl-[acp] methyl ester <=> Glutaryl-[acp] methyl ester. Enoylglutaryl-[acp] methyl ester + NADPH + H+ <=> Glutaryl-[acp] methyl ester + NADP+ (R10118, EC 1.3.1.10). Catalysed by enoyl-[acyl-carrier protein] reductase I: CPS0B_0424.
6. Glutaryl-[acp] methyl ester <=> 3-Ketopimeloyl-[acp] methyl ester. Glutaryl-[acp] methyl ester + Malonyl-[acyl-carrier protein] <=> 3-Ketopimeloyl-[acp] methyl ester + CO2 + Acyl-carrier protein (R10119, EC 2.3.1.179). Catalysed by 3-oxoacyl-[acyl-carrier-protein] synthase II: fabF.
7. 3-Ketopimeloyl-[acp] methyl ester <=> 3-Hydroxypimeloyl-[acp] methyl ester. 3-Ketopimeloyl-[acp] methyl ester + NADPH + H+ <=> 3-Hydroxypimeloyl-[acp] methyl ester + NADP+ (R10120, EC 1.1.1.100). Catalysed by 3-oxoacyl-[acyl-carrier protein] reductase: fabG, CPS0B_0769.
8. 3-Hydroxypimeloyl-[acp] methyl ester <=> Enoylpimeloyl-[acp] methyl ester. 3-Hydroxypimeloyl-[acp] methyl ester <=> Enoylpimeloyl-[acp] methyl ester + H2O (R10121, EC 4.2.1.59). Catalysed by 3-hydroxyacyl-[acyl-carrier-protein] dehydratase: fabZ.
9. Enoylpimeloyl-[acp] methyl ester <=> Pimeloyl-[acyl-carrier protein] methyl ester. Enoylpimeloyl-[acp] methyl ester + NADPH + H+ <=> Pimeloyl-[acyl-carrier protein] methyl ester + NADP+ (R10122, EC 1.3.1.10). Catalysed by enoyl-[acyl-carrier protein] reductase I: CPS0B_0424.
10. Pimeloyl-[acyl-carrier protein] methyl ester <=> Pimeloyl-[acyl-carrier protein]. Reaction R09725.

Tetrahydrofolate biosynthesis, mediated by ribA and trpF, GTP => THF (module M00840, partly present)
1. GTP <=> 2,5-Diamino-6-(5-phospho-D-ribosylamino)pyrimidin-4(3H)-one. Reaction R00425 (ribB), as in step 1 of module M00125.
2. 2,5-Diamino-6-(5-phospho-D-ribosylamino)pyrimidin-4(3H)-one <=> Dihydroneopterin phosphate. Reaction R11072.
3. Dihydroneopterin phosphate <=> 7,8-Dihydroneopterin. Reaction R04621.
4. 7,8-Dihydroneopterin <=> 6-(Hydroxymethyl)-7,8-dihydropterin. 7,8-Dihydroneopterin <=> Glycolaldehyde + 6-(Hydroxymethyl)-7,8-dihydropterin (R03504, EC 4.1.2.25). Catalysed by 7,8-dihydroneopterin aldolase/epimerase/oxygenase: folB (CPS0B_1068).
5. 6-(Hydroxymethyl)-7,8-dihydropterin <=> 6-Hydroxymethyl-7,8-dihydropterin diphosphate. ATP + 6-(Hydroxymethyl)-7,8-dihydropterin <=> AMP + 6-Hydroxymethyl-7,8-dihydropterin diphosphate (R03503, EC 2.7.6.3). Catalysed by 2-amino-4-hydroxy-6-hydroxymethyldihydropteridine diphosphokinase / dihydropteroate synthase: folK (CPS0B_1067).
6. From the product of step 4: 6-(Hydroxymethyl)-7,8-dihydropterin <=> Dihydropteroate. 6-(Hydroxymethyl)-7,8-dihydropterin + 4-Aminobenzoate <=> Dihydropteroate + H2O (R03066, EC 2.5.1.15). Catalysed by 2-amino-4-hydroxy-6-hydroxymethyldihydropteridine diphosphokinase / dihydropteroate synthase: folK.
7. From the product of step 5: 6-Hydroxymethyl-7,8-dihydropterin diphosphate <=> Dihydropteroate. 6-Hydroxymethyl-7,8-dihydropterin diphosphate + 4-Aminobenzoate <=> Diphosphate + Dihydropteroate (R03067, EC 2.5.1.15). Catalysed by 2-amino-4-hydroxy-6-hydroxymethyldihydropteridine diphosphokinase / dihydropteroate synthase: folK.
8. Dihydropteroate <=> Dihydrofolate. ATP + Dihydropteroate + L-Glutamate <=> ADP + Orthophosphate + Dihydrofolate (R02237, EC 6.3.2.12, 6.3.2.17). Catalysed by dihydrofolate synthase / folylpolyglutamate synthase: CPS0B_1065.
9. Dihydrofolate <=> Tetrahydrofolate. Tetrahydrofolate + NAD+ <=> Dihydrofolate + NADH + H+ (R00936, EC 1.5.1.3). Catalysed by dihydrofolate reductase: CPS0B_1066. Alternatively: Tetrahydrofolate + NADP+ <=> Dihydrofolate + NADPH + H+ (R00939, EC 1.5.1.3). Catalysed by dihydrofolate reductase: CPS0B_1066.

Heme biosynthesis, bacteria, glutamyl-tRNA => coproporphyrin III => heme (module M00926, partly present)
1. L-Glutamyl-tRNA(Glu) <=> (S)-4-Amino-5-oxopentanoate. Reaction R04109 (CPS0B_0034), as in step 2 of module M00121.
2. (S)-4-Amino-5-oxopentanoate <=> 5-Aminolevulinate. Reaction R02272 (CPS0B_0682), as in step 3 of module M00121.
3. 5-Aminolevulinate <=> Porphobilinogen. Reaction R00036 (hemB), as in step 4 of module M00121.
4. Porphobilinogen <=> Hydroxymethylbilane. Reaction R00084 (CPS0B_0374), as in step 5 of module M00121.
5. Hydroxymethylbilane <=> Uroporphyrinogen III. Reaction R03165 (CPS0B_0251), as in step 6 of module M00121.
6. Uroporphyrinogen III <=> Coproporphyrinogen III. Reaction R03197 (CPS0B_0933), as in step 7 of module M00121.
7. Coproporphyrinogen III <=> Coproporphyrin III. Coproporphyrinogen III + 3 Oxygen <=> Coproporphyrin III + 3 Hydrogen peroxide (R04178, EC 1.3.3.15). Catalysed by protoporphyrinogen/coproporphyrinogen III oxidase: hemG.
8. Coproporphyrin III <=> Fe-coproporphyrin III. Fe-coproporphyrin III + 2 H+ <=> Coproporphyrin III + Fe2+ (R11329, EC 4.99.1.9). Catalysed by protoporphyrin/coproporphyrin ferrochelatase: hemH.
9. Fe-coproporphyrin III <=> Heme. Reaction R11522.

Lysine biosynthesis, DAP aminotransferase pathway, aspartate => lysine (module M00527, partly present)
1. L-Aspartate <=> 4-Phospho-L-aspartate. ATP + L-Aspartate <=> ADP + 4-Phospho-L-aspartate (R00480, EC 2.7.2.4). Catalysed by aspartate kinase: CPS0B_0763.
2. 4-Phospho-L-aspartate <=> L-Aspartate 4-semialdehyde. L-Aspartate 4-semialdehyde + Orthophosphate + NADP+ <=> 4-Phospho-L-aspartate + NADPH + H+ (R02291, EC 1.2.1.11). Catalysed by aspartate-semialdehyde dehydrogenase: asd (CPS0B_0764).
3. L-Aspartate 4-semialdehyde <=> (2S,4S)-4-Hydroxy-2,3,4,5-tetrahydrodipicolinate. L-Aspartate 4-semialdehyde + Pyruvate <=> (2S,4S)-4-Hydroxy-2,3,4,5-tetrahydrodipicolinate + H2O (R10147, EC 4.3.3.7). Catalysed by 4-hydroxy-tetrahydrodipicolinate synthase: dapA (CPS0B_0762).
4. (2S,4S)-4-Hydroxy-2,3,4,5-tetrahydrodipicolinate <=> 2,3,4,5-Tetrahydrodipicolinate. 2,3,4,5-Tetrahydrodipicolinate + NAD+ + H2O <=> (2S,4S)-4-Hydroxy-2,3,4,5-tetrahydrodipicolinate + NADH + H+ (R04198, EC 1.17.1.8). Catalysed by 4-hydroxy-tetrahydrodipicolinate reductase: CPS0B_0765. Alternatively: 2,3,4,5-Tetrahydrodipicolinate + NADP+ + H2O <=> (2S,4S)-4-Hydroxy-2,3,4,5-tetrahydrodipicolinate + NADPH + H+ (R04199, EC 1.17.1.8). Catalysed by 4-hydroxy-tetrahydrodipicolinate reductase: CPS0B_0765.
5. 2,3,4,5-Tetrahydrodipicolinate <=> LL-2,6-Diaminoheptanedioate. LL-2,6-Diaminoheptanedioate + 2-Oxoglutarate <=> 2,3,4,5-Tetrahydrodipicolinate + L-Glutamate + H2O (R07613, EC 2.6.1.83). Catalysed by LL-diaminopimelate aminotransferase: CPS0B_0277.
6. LL-2,6-Diaminoheptanedioate <=> meso-2,6-Diaminoheptanedioate (R02735, EC 5.1.1.7). Catalysed by diaminopimelate epimerase: dapF (CPS0B_0254).
7. meso-2,6-Diaminoheptanedioate <=> L-Lysine. Reaction R00451.

Pyrimidine deoxyribonucleotide biosynthesis, UDP => dTTP (module M00938, partly present)
1. UDP <=> dUDP. Reaction R02018 (CPS0B_0834, CPS0B_0833), as in step 7 of module M00053.
2. dUDP <=> dUTP. Reaction R02331 (CPS0B_0137), as in step 8 of module M00053.
3. dUTP <=> dUMP. dUTP + H2O <=> dUMP + Diphosphate (R02100, EC 3.6.1.23). Catalysed by dUTP diphosphatase: dut (CPS0B_0381).
4. dUMP <=> dTMP. Reaction R02101 or R06613.
5. dTMP <=> dTDP. ATP + dTMP <=> ADP + dTDP (R02094, EC 2.7.4.9). Catalysed by dTMP kinase: tmk (CPS0B_0552).
6. dTDP <=> dTTP. ATP + dTDP <=> ADP + dTTP (R02093, EC 2.7.4.6). Catalysed by nucleoside-diphosphate kinase: CPS0B_0137.

Adenine ribonucleotide degradation, AMP => Urate (module M00958, partly present)
1. AMP <=> IMP. Reaction R00181.
2. IMP <=> Inosine. IMP + H2O <=> Inosine + Orthophosphate (R01126, EC 3.1.3.5). Catalysed by 5'/3'-nucleotidase: surE (CPS0B_0566).
3. From the substrate of step 1: AMP <=> Adenosine. AMP + H2O <=> Adenosine + Orthophosphate (R00183, EC 3.1.3.5). Catalysed by 5'/3'-nucleotidase: surE.
4. Adenosine <=> Inosine. Adenosine + H2O <=> Inosine + Ammonia (R01560, EC 3.5.4.4). Catalysed by purine-nucleoside/S-methyl-5'-thioadenosine phosphorylase / adenosine deaminase: CPS0B_0461.
5. Inosine <=> Hypoxanthine. Inosine + Orthophosphate <=> Hypoxanthine + alpha-D-Ribose 1-phosphate (R01863, EC 2.4.2.1). Catalysed by purine-nucleoside/S-methyl-5'-thioadenosine phosphorylase / adenosine deaminase: CPS0B_0461.
6. Hypoxanthine <=> Xanthine. Reaction R01768 or R01769.
7. Xanthine <=> Urate. Reaction R02103 or R02107.

C10-C20 isoprenoid biosynthesis, bacteria (module M00364, partly present)
1. Dimethylallyl diphosphate + Isopentenyl diphosphate <=> Geranyl diphosphate. Dimethylallyl diphosphate + Isopentenyl diphosphate <=> Diphosphate + Geranyl diphosphate (R01658, EC 2.5.1.1). Catalysed by geranylgeranyl diphosphate synthase, type II: CPS0B_1077.
2. Geranyl diphosphate + Isopentenyl diphosphate <=> trans,trans-Farnesyl diphosphate. Geranyl diphosphate + Isopentenyl diphosphate <=> Diphosphate + trans,trans-Farnesyl diphosphate (R02003, EC 2.5.1.10). Catalysed by geranylgeranyl diphosphate synthase, type II: CPS0B_1077.
3. trans,trans-Farnesyl diphosphate + Isopentenyl diphosphate <=> Geranylgeranyl diphosphate. trans,trans-Farnesyl diphosphate + Isopentenyl diphosphate <=> Diphosphate + Geranylgeranyl diphosphate (R02061, EC 2.5.1.29). Catalysed by geranylgeranyl diphosphate synthase, type II: CPS0B_1077.

CMP-KDO biosynthesis, ribulose-5P => CMP-KDO (module M00063, partly present)
1. D-Ribulose 5-phosphate <=> D-Arabinose 5-phosphate. D-Arabinose 5-phosphate <=> D-Ribulose 5-phosphate (R01530, EC 5.3.1.13). Catalysed by arabinose-5-phosphate isomerase: CPS0B_0247.
2. D-Arabinose 5-phosphate <=> 3-Deoxy-D-manno-octulosonate 8-phosphate. 3-Deoxy-D-manno-octulosonate 8-phosphate + Orthophosphate <=> Phosphoenolpyruvate + D-Arabinose 5-phosphate + H2O (R03254, EC 2.5.1.55). Catalysed by 2-dehydro-3-deoxyphosphooctonate aldolase (KDO 8-P synthase): kdsA (CPS0B_0025).
3. 3-Deoxy-D-manno-octulosonate 8-phosphate <=> 3-Deoxy-D-manno-octulosonate. Reaction R03350.
4. 3-Deoxy-D-manno-octulosonate <=> CMP-3-deoxy-D-manno-octulosonate. CTP + 3-Deoxy-D-manno-octulosonate <=> Diphosphate + CMP-3-deoxy-D-manno-octulosonate (R03351, EC 2.7.7.38). Catalysed by 3-deoxy-manno-octulosonate cytidylyltransferase (CMP-KDO synthetase): kdsB (CPS0B_0641).

C1-unit interconversion, prokaryotes (module M00140, partly present)
1. Tetrahydrofolate <=> 5,10-Methylenetetrahydrofolate. 5,10-Methylenetetrahydrofolate + Glycine + H2O <=> Tetrahydrofolate + L-Serine (R00945, EC 2.1.2.1). Catalysed by glycine hydroxymethyltransferase: CPS0B_0252.
2. 5,10-Methylenetetrahydrofolate <=> 5,10-Methenyltetrahydrofolate. 5,10-Methylenetetrahydrofolate + NADP+ <=> 5,10-Methenyltetrahydrofolate + NADPH (R01220, EC 1.5.1.5). Catalysed by methylenetetrahydrofolate dehydrogenase (NADP+) / methenyltetrahydrofolate cyclohydrolase: CPS0B_0491.
3. 5,10-Methenyltetrahydrofolate <=> 10-Formyltetrahydrofolate. 5,10-Methenyltetrahydrofolate + H2O <=> 10-Formyltetrahydrofolate + H+ (R01655, EC 3.5.4.9). Catalysed by methylenetetrahydrofolate dehydrogenase (NADP+) / methenyltetrahydrofolate cyclohydrolase: CPS0B_0491.
4. 10-Formyltetrahydrofolate <=> Tetrahydrofolate. Reaction R00943.

Adenine ribonucleotide biosynthesis, IMP => ADP,ATP (module M00049, partly present)
1. IMP <=> N6-(1,2-Dicarboxyethyl)-AMP. Reaction R01135.
2. N6-(1,2-Dicarboxyethyl)-AMP <=> AMP. Reaction R01083.
3. AMP <=> ADP. ATP + AMP <=> 2 ADP (R00127, EC 2.7.4.3). Catalysed by adenylate kinase: CPS0B_0582, CPS0B_1103.
4. ADP <=> ATP. ATP + NDP <=> ADP + Nucleoside triphosphate (R00331, EC 2.7.4.6). Catalysed by nucleoside-diphosphate kinase: CPS0B_0137.

Triacylglycerol biosynthesis (module M00089, partly present)
1. sn-Glycerol 3-phosphate <=> 1-Acyl-sn-glycerol 3-phosphate. sn-Glycerol 3-phosphate + Acyl-CoA <=> 1-Acyl-sn-glycerol 3-phosphate + CoA (R00851, EC 2.3.1.15). Catalysed by glycerol-3-phosphate O-acyltransferase: CPS0B_0867.
2. 1-Acyl-sn-glycerol 3-phosphate <=> Phosphatidate. Phosphatidate + CoA <=> 1-Acyl-sn-glycerol 3-phosphate + Acyl-CoA (R02241, EC 2.3.1.51). Catalysed by 1-acyl-sn-glycerol-3-phosphate acyltransferase: CPS0B_0197, CPS0B_0900.
3. Phosphatidate <=> 1,2-Diacyl-sn-glycerol. Reaction R02239.
4. 1,2-Diacyl-sn-glycerol <=> Triacylglycerol. Reaction R02251.

Lipoic acid biosynthesis, plants and bacteria, octanoyl-ACP => dihydrolipoyl-E2/H (module M00881, partly present)
1. Octanoyl-[acp] <=> [Lipoyl-carrier protein E2]-N6-octanoyl-L-lysine. Reaction R12427.
2. [Lipoyl-carrier protein E2]-N6-octanoyl-L-lysine <=> Enzyme N6-(dihydrolipoyl)lysine. [Lipoyl-carrier protein E2]-N6-octanoyl-L-lysine + [Fe-S] cluster scaffold protein carrying a [4Fe-4S]2+ cluster + 2 S-Adenosyl-L-methionine + 2 Reduced [2Fe-2S] ferredoxin + 8 H+ <=> Enzyme N6-(dihydrolipoyl)lysine + [Fe-S] cluster scaffold protein + 2 Hydrogen sulfide + 4 Fe2+ + 2 L-Methionine + 2 5'-Deoxyadenosine + 2 Oxidized [2Fe-2S] ferredoxin (R12423, EC 2.8.1.8). Catalysed by lipoyl synthase: lipA (CPS0B_0999).
3. From the substrate of step 1: Octanoyl-[acp] <=> [Glycine cleavage system H]-N6-octanoyl-L-lysine. Reaction R12428.
4. [Glycine cleavage system H]-N6-octanoyl-L-lysine <=> Dihydrolipoylprotein. [Glycine cleavage system H]-N6-octanoyl-L-lysine + [Fe-S] cluster scaffold protein carrying a [4Fe-4S]2+ cluster + 2 S-Adenosyl-L-methionine + 2 Reduced [2Fe-2S] ferredoxin + 8 H+ <=> Dihydrolipoylprotein + [Fe-S] cluster scaffold protein + 2 Hydrogen sulfide + 4 Fe2+ + 2 L-Methionine + 2 5'-Deoxyadenosine + 2 Oxidized [2Fe-2S] ferredoxin (R12424, EC 2.8.1.8). Catalysed by lipoyl synthase: lipA.

Guanine ribonucleotide degradation, GMP => Urate (module M00959, partly present)
1. GMP <=> Guanosine. GMP + H2O <=> Guanosine + Orthophosphate (R01227, EC 3.1.3.5). Catalysed by 5'/3'-nucleotidase: surE.
2. Guanosine <=> Guanine. Guanosine + Orthophosphate <=> Guanine + alpha-D-Ribose 1-phosphate (R02147, EC 2.4.2.1). Catalysed by purine-nucleoside/S-methyl-5'-thioadenosine phosphorylase / adenosine deaminase: CPS0B_0461.
3. Guanine <=> Xanthine. Reaction R01676.
4. Xanthine <=> Urate. Reaction R02103 or R02107.

Thiamine salvage pathway, HMP/HET => TMP (module M00899, partly present)
1. 5-(2-Hydroxyethyl)-4-methylthiazole <=> 4-Methyl-5-(2-phosphooxyethyl)thiazole. ATP + 5-(2-Hydroxyethyl)-4-methylthiazole <=> ADP + 4-Methyl-5-(2-phosphooxyethyl)thiazole (R04448, EC 2.7.1.50). Catalysed by hydroxyethylthiazole kinase: CPS0B_0232.
2. New starting compound: 4-Amino-5-hydroxymethyl-2-methylpyrimidine <=> 4-Amino-2-methyl-5-(phosphooxymethyl)pyrimidine. Reaction R03471.
3. 4-Amino-2-methyl-5-(phosphooxymethyl)pyrimidine <=> 4-Amino-5-hydroxymethyl-2-methylpyrimidine diphosphate. Reaction R04509.
4. 4-Amino-5-hydroxymethyl-2-methylpyrimidine diphosphate + 4-Methyl-5-(2-phosphooxyethyl)thiazole <=> Thiamin monophosphate. 4-Amino-5-hydroxymethyl-2-methylpyrimidine diphosphate + 4-Methyl-5-(2-phosphooxyethyl)thiazole <=> Diphosphate + Thiamin monophosphate (R03223, EC 2.5.1.3). Catalysed by thiamine-phosphate pyrophosphorylase: thiE (CPS0B_0231).

Further reactions
5'-Methylthioadenosine <=> S-Methyl-5-thio-D-ribose 1-phosphate. 5'-Methylthioadenosine + Orthophosphate <=> Adenine + S-Methyl-5-thio-D-ribose 1-phosphate (R01402, EC 2.4.2.28). Catalysed by purine-nucleoside/S-methyl-5'-thioadenosine phosphorylase / adenosine deaminase: CPS0B_0461.
trans-Anhydromevalonate 5-phosphate <=> Isopentenyl phosphate. trans-Anhydromevalonate 5-phosphate <=> Isopentenyl phosphate + CO2 (R12895, EC 4.1.1.126). Catalysed by flavin prenyltransferase: CPS0B_0562.
D-Fructose 6-phosphate <=> D-Fructose 1,6-bisphosphate. ATP + D-Fructose 6-phosphate <=> ADP + D-Fructose 1,6-bisphosphate (R00756, EC 2.7.1.11). Catalysed by 6-phosphofructokinase 1: CPS0B_0654.
Glycine <=> Ammonia. Glycine + Tetrahydrofolate + NAD+ <=> 5,10-Methylenetetrahydrofolate + Ammonia + CO2 + NADH + H+ (R01221, EC 1.4.1.27). Catalysed by dihydrolipoyl dehydrogenase: lpdA; glycine cleavage system H protein: CPS0B_0394.
4-Amino-5-hydroxymethyl-2-methylpyrimidine diphosphate + 2-(2-Carboxy-4-methylthiazol-5-yl)ethyl phosphate <=> Thiamin monophosphate. 4-Amino-5-hydroxymethyl-2-methylpyrimidine diphosphate + 2-(2-Carboxy-4-methylthiazol-5-yl)ethyl phosphate <=> Thiamin monophosphate + Diphosphate + CO2 (R10712, EC 2.5.1.3). Catalysed by thiamine-phosphate pyrophosphorylase: thiE.
Demethylmenaquinol <=> Menaquinol. Demethylmenaquinol + S-Adenosyl-L-methionine <=> Menaquinol + S-Adenosyl-L-homocysteine (R09736, EC 2.1.1.163). Catalysed by demethylmenaquinone methyltransferase / 2-methoxy-6-polyprenyl-1,4-benzoquinol methylase: CPS0B_0256.
4-Hydroxybenzoate + all-trans-Polyprenyl diphosphate <=> 4-Hydroxy-3-polyprenylbenzoate. all-trans-Polyprenyl diphosphate + 4-Hydroxybenzoate <=> 4-Hydroxy-3-polyprenylbenzoate + Diphosphate (R05000, EC 2.5.1.39). Catalysed by 4-hydroxybenzoate polyprenyltransferase: CPS0B_0561.
4-Hydroxy-3-polyprenylbenzoate <=> 2-Polyprenylphenol. 2-Polyprenylphenol + CO2 <=> 4-Hydroxy-3-polyprenylbenzoate (R04985, EC 4.1.1.98). Catalysed by flavin prenyltransferase: CPS0B_0562.
2-Methoxy-6-all-trans-polyprenyl-1,4-benzoquinol <=> 5-Methoxy-2-methyl-3-(all-trans-polyprenyl)benzene-1,4-diol. S-Adenosyl-L-methionine + 2-Methoxy-6-all-trans-polyprenyl-1,4-benzoquinol <=> S-Adenosyl-L-homocysteine + 5-Methoxy-2-methyl-3-(all-trans-polyprenyl)benzene-1,4-diol (R09737, EC 2.1.1.201). Catalysed by demethylmenaquinone methyltransferase / 2-methoxy-6-polyprenyl-1,4-benzoquinol methylase: CPS0B_0256.
4-Methyl-2-oxopentanoate + Thiamin diphosphate <=> 3-Methyl-1-hydroxybutyl-ThPP + CO2 (R07601, EC 1.2.4.4). Catalysed by 2-oxoisovalerate dehydrogenase E1 component: CPS0B_0361.
3-Methyl-1-hydroxybutyl-ThPP + Enzyme N6-(lipoyl)lysine <=> [Dihydrolipoyllysine-residue (2-methylpropanoyl)transferase] S-(3-methylbutanoyl)dihydrolipoyllysine + Thiamin diphosphate (R07602, EC 1.2.4.4). Catalysed by 2-oxoisovalerate dehydrogenase E1 component: CPS0B_0361.
D-Mannose 6-phosphate <=> D-Mannose 1-phosphate (R01818, EC 5.4.2.8). Catalysed by phosphomannomutase: CPS0B_0378.
Oxaloacetate <=> L-Aspartate. L-Aspartate + 2-Oxoglutarate <=> Oxaloacetate + L-Glutamate (R00355, EC 2.6.1.1). Catalysed by aspartate aminotransferase: CPS0B_0006.
Anthraniloyl-CoA <=> 2-Methylquinolin-4-ol. Anthraniloyl-CoA + 2 Malonyl-CoA <=> 2-Methylquinolin-4-ol + 3 CO2 + 3 CoA (R12049, EC 2.3.1.-). Catalysed by acyl carrier protein: acpP (CPS0B_0531).
Orotate + 5-Phospho-alpha-D-ribose 1-diphosphate <=> Orotidine 5'-phosphate. Orotidine 5'-phosphate + Diphosphate <=> Orotate + 5-Phospho-alpha-D-ribose 1-diphosphate (R01870, EC 2.4.2.10). Catalysed by orotate phosphoribosyltransferase: CPS0B_0151.
Starch <=> Maltodextrin. Starch + n H2O <=> (n+1) Maltodextrin (R11261, EC 3.2.1.68). Catalysed by isoamylase: CPS0B_0446.
